AGORA2 Escherichia coli 2719100: N-glycan degradation
Organism: Escherichia coli 2719100
6 reactions and 5 genes.

1. CMP-N-acetylneuraminate:alpha-N-acetylneuraminyl-2,3-beta-D-galactoside alpha-2,8-N-acetylneuraminyltransferase (ANANBGANANT)
   CMP-N-acetyl-beta-neuraminate(2-) + alpha-N-acetylneuraminosyl-(2->3)-beta-D-galactosyl-(1->4)-beta-D-glucosylceramide(1-) ⇌ CMP + GD3 + proton  (cytosol)
   Genes: EC2719100_RS03985

2. CMP-N-acetylneuraminate:alpha-N-acetylneuraminyl-2,3-beta-D-galactoside alpha-2,8-N-acetylneuraminyltransferase (ANANGAANT)
   alpha-N-Acetylneuraminyl-2,3-beta-D-galactosyl-R + CMP-N-acetyl-beta-neuraminate(2-) ⇌ alpha-N-Acetylneuraminyl-2,8-alpha-N-acetylneuraminyl-2,3-beta-D- galactosyl-R + CMP + proton  (cytosol)
   Genes: EC2719100_RS03985

3. Acylneuraminyl hydrolase (ANH)
   N-acetylneuraminate + GT1b ⇌ GQ1 + Water  (cytosol)
   Genes: WP_000871512.1

4. Acylneuraminyl hydrolase (ANMNLH)
   N-acetylneuraminate + D-galactosyl-N-acylsphingosine + proton ⇌ N-Acetylneuraminyl-Galactosylceramide + Water  (cytosol)
   Genes: WP_000871512.1

5. D-Galactosyl-N-acetyl-D-galactosaminyl-(N-acetylneuraminyl)-D- galactosyl-D-glucosylceramide galactohydrolase (GAGDGGCGH)
   ganglioside GM1 + Water ⇌ N-Acetyl-D-galactosaminyl-1,4-beta-N-acetylneuraminyl-2,3-alpha-D- galactosyl-1,4-beta-D-glucosylceramide + D-Galactose  (cytosol)
   Genes: EC2719100_RS03620

6. UDP-alpha-D-galactose:D-galactosyl-(1->4)-beta-D-glucosyl-R 3-beta-galactosyltransferase (GALGGT)
   D-Galactosyl-1,4-beta-D-glucosyl-R + UDP-D-galactose(2-) ⇌ D-Galactosyl-1,3-beta-D-galactosyl-1,4-beta-D-glucosyl-R + proton + UDP  (cytosol)
   Genes: EC2719100_RS02465 or WP_000139679.1